Cardiolipin Biosynthesis CL(a-13:0/a-21:0/i-20:0/i-12:0) (SMP0044869, PW045773)

Organism: Homo sapiens
Category: Disease

Description:
Cardiolipin (CL) is an important component of the inner mitochondrial membrane where it constitutes about 20% of the total lipid composition. It is essential for the optimal function of numerous enzymes that are involved in mitochondrial energy metabolism. (Wikipedia) Cardiolipin biosynthesis occurs mainly in the mitochondria, but there also exists an alternative synthesis route for CDP-diacylglycerol that takes place in the endoplasmic reticulum. This second route may supplement this pathway. All membrane-localized enzymes are coloured dark green in the image. First, dihydroxyacetone phosphate (or glycerone phosphate) from glycolysis is used by the cytosolic enzyme glycerol-3-phosphate dehydrogenase [NAD(+)] to synthesize sn-glycerol 3-phosphate. Second, the mitochondrial outer membrane enzyme glycerol-3-phosphate acyltransferase esterifies an acyl-group to the sn-1 position of sn-glycerol 3-phosphate to form 1-acyl-sn-glycerol 3-phosphate (lysophosphatidic acid or LPA). Third, the enzyme 1-acyl-sn-glycerol-3-phosphate acyltransferase converts LPA into phosphatidic acid (PA or 1,2-diacyl-sn-glycerol 3-phosphate) by esterifying an acyl-group to the sn-2 position of the glycerol backbone. PA is then transferred to the inner mitochondrial membrane to continue cardiolipin synthesis. Fourth, magnesium-dependent phosphatidate cytidylyltransferase catalyzes the conversion of PA into CDP-diacylglycerol. Fifth, CDP-diacylglycerol--glycerol-3-phosphate 3-phosphatidyltransferase synthesizes phosphatidylglycerophosphate (PGP). Sixth, phosphatidylglycerophosphatase and protein-tyrosine phosphatase dephosphorylates PGP to form phosphatidylglycerol (PG). Last, cardiolipin synthase catalyzes the synthesis of cardiolipin by transferring a phosphatidyl group from a second CDP-diacylglycerol to PG. It requires a divalent metal cation cofactor. Newly synthesized cardiolipins undergo remodeling, a process carried out by the enzyme tafazzin. A mutated tafazzin gene disrupts this post-synthetic remodeling and causes Barth syndrome (BTHS), an X-linked human disease (PMID: 16973164). BTHS patients seem to lack acyl specificity and consequently, many potential cardiolipin species can exist (PMID: 16226238).

Reactions and transport:
1. NADH + Dihydroxyacetone phosphate + Hydrogen Ion => NAD + Glycerol 3-phosphate; catalyst: Glycerol-3-phosphate dehydrogenase [NAD(+)], cytoplasmic (GPD1)
2. Anteisotridecanoyl-CoA + Glycerol 3-phosphate => Coenzyme A + LPA(a-13:0/0:0); catalyst: Glycerol-3-phosphate acyltransferase 1, mitochondrial (GPAM)
3. Anteisoheneicosanoyl-CoA + LPA(a-13:0/0:0) => Coenzyme A + PA(a-13:0/a-21:0); catalyst: 1-acyl-sn-glycerol-3-phosphate acyltransferase epsilon (AGPAT5)
4. Cytidine triphosphate + PA(a-13:0/a-21:0) => CDP-DG(a-13:0/a-21:0) + Pyrophosphate; catalyst: Phosphatidate cytidylyltransferase 2 (CDS2); EC 2.7.7.41
5. CDP-DG(a-13:0/a-21:0) + Glycerol 3-phosphate => Cytidine monophosphate + PGP(a-13:0/a-21:0); catalyst: CDP-diacylglycerol--glycerol-3-phosphate 3-phosphatidyltransferase, mitochondrial (PGS1); EC 2.7.8.5
6. PGP(a-13:0/a-21:0) + Water => PG(a-13:0/a-21:0) + Phosphate; catalyst: Phosphatidylglycerophosphatase and protein-tyrosine phosphatase 1 (PTPMT1)
7. PG(a-13:0/a-21:0) + CDP-DG(i-20:0/i-12:0) => Cytidine monophosphate + CL(a-13:0/a-21:0/i-20:0/i-12:0); catalyst: Cardiolipin synthase (CRLS1)

Linked pathways:
Glycolysis via Dihydroxyacetone phosphate

Proteins:
Phosphatidate cytidylyltransferase 2 (CDS2, O95674); Cardiolipin synthase (CRLS1, Q9UJA2); CDP-diacylglycerol--glycerol-3-phosphate 3-phosphatidyltransferase, mitochondrial (PGS1, Q32NB8); Glycerol-3-phosphate acyltransferase 1, mitochondrial (GPAM, Q9HCL2); Glycerol-3-phosphate dehydrogenase [NAD(+)], cytoplasmic (GPD1, P21695); Phosphatidylglycerophosphatase and protein-tyrosine phosphatase 1 (PTPMT1, Q8WUK0); 1-acyl-sn-glycerol-3-phosphate acyltransferase epsilon (AGPAT5, Q9NUQ2)

Metabolites:
Anteisoheneicosanoyl-CoA; Anteisotridecanoyl-CoA; CDP-DG(a-13:0/a-21:0); CDP-DG(i-20:0/i-12:0); CL(a-13:0/a-21:0/i-20:0/i-12:0); Coenzyme A; Cytidine monophosphate; Cytidine triphosphate; Dihydroxyacetone phosphate; Glycerol 3-phosphate; Hydrogen Ion; LPA(a-13:0/0:0); NAD; NADH; PA(a-13:0/a-21:0); PG(a-13:0/a-21:0); PGP(a-13:0/a-21:0); Phosphate; Pyrophosphate; Water

References:
PMID 16678169, PMID 21173190, PMID 22409430, PMID 18238778, PMID 16460752, PMID 24549054, PMID 7772607, PMID 14702039, PMID 17974005